Phosphatidylcholine Biosynthesis PC(18:0/20:5(5Z,8Z,11Z,14Z,17Z)) (SMP0080579, PW081595)

Organism: Bos taurus
Category: Metabolite Pathway / Metabolic
Propagated by homology from SMP0014380

Steps
1. PS(18:0/20:5(5Z,8Z,11Z,14Z,17Z)) => Carbon dioxide + PE(18:0/20:5(5Z,8Z,11Z,14Z,17Z)); enzyme: Phosphatidylserine decarboxylase proenzyme, mitochondrial (PISD)
2. Transport: PE(18:0/20:5(5Z,8Z,11Z,14Z,17Z)) [Endoplasmic Reticulum Membrane] => PE(18:0/20:5(5Z,8Z,11Z,14Z,17Z)) [Mitochondrial membrane]
3. Transport: PE(18:0/20:5(5Z,8Z,11Z,14Z,17Z)) [Mitochondrial Inner Membrane] => PE(18:0/20:5(5Z,8Z,11Z,14Z,17Z)) [Mitochondrial membrane]
4. PE(18:0/20:5(5Z,8Z,11Z,14Z,17Z)) + S-Adenosylmethionine => S-Adenosylhomocysteine + PE-NMe(18:0/20:5(5Z,8Z,11Z,14Z,17Z)); enzyme: Phosphatidylethanolamine N-methyltransferase (PEMT)
5. PE-NMe(18:0/20:5(5Z,8Z,11Z,14Z,17Z)) + S-Adenosylmethionine => S-Adenosylhomocysteine + PE-NMe2(18:0/20:5(5Z,8Z,11Z,14Z,17Z)); enzyme: Phosphatidylethanolamine N-methyltransferase (PEMT); EC 2.1.1.71
6. PE-NMe2(18:0/20:5(5Z,8Z,11Z,14Z,17Z)) + S-Adenosylmethionine => S-Adenosylhomocysteine + PC(18:0/20:5(5Z,8Z,11Z,14Z,17Z)); enzyme: Phosphatidylethanolamine N-methyltransferase (PEMT); EC 2.1.1.71
7. Transport: PC(18:0/20:5(5Z,8Z,11Z,14Z,17Z)) [Endoplasmic Reticulum Membrane] => PC(18:0/20:5(5Z,8Z,11Z,14Z,17Z)) [Mitochondrial membrane]
8. Ethanolamine + Adenosine triphosphate => Adenosine diphosphate + Hydrogen Ion + O-Phosphoethanolamine; enzyme: Choline kinase alpha (CHKA); EC 2.7.1.82
9. Cytidine triphosphate + O-Phosphoethanolamine => CDP-Ethanolamine + Pyrophosphate; enzyme: Ethanolamine-phosphate cytidylyltransferase (PCYT2); EC 2.7.7.14
10. DG(18:0/20:5(5Z,8Z,11Z,14Z,17Z)/0:0) + CDP-Ethanolamine => Cytidine monophosphate + PE(18:0/20:5(5Z,8Z,11Z,14Z,17Z)); enzyme: Ethanolaminephosphotransferase 1 (SELENOI)
11. Choline + Adenosine triphosphate => Adenosine diphosphate + Phosphorylcholine; enzyme: Choline kinase alpha (CHKA)
12. Cytidine triphosphate + Phosphorylcholine => CDP-Choline + Pyrophosphate; enzyme: Ethanolamine-phosphate cytidylyltransferase (PCYT2); EC 2.7.7.15
13. DG(18:0/20:5(5Z,8Z,11Z,14Z,17Z)/0:0) + CDP-Choline => Cytidine monophosphate + PC(18:0/20:5(5Z,8Z,11Z,14Z,17Z)) + Hydrogen Ion; enzyme: Ethanolaminephosphotransferase 1 (SELENOI)

Proteins
Phosphatidylethanolamine N-methyltransferase (PEMT, Q7YRH6); Phosphatidylserine decarboxylase proenzyme, mitochondrial (PISD, Q58DH2); Ethanolamine-phosphate cytidylyltransferase (PCYT2, Q5EA75); Choline kinase alpha (CHKA, F1MI39); Ethanolaminephosphotransferase 1 (SELENOI, Q17QM4)

Metabolites
Adenosine diphosphate; Adenosine triphosphate; CDP-Choline; CDP-Ethanolamine; Carbon dioxide; Choline; Cytidine monophosphate; Cytidine triphosphate; DG(18:0/20:5(5Z,8Z,11Z,14Z,17Z)/0:0); Ethanolamine; Hydrogen Ion; O-Phosphoethanolamine; PC(18:0/20:5(5Z,8Z,11Z,14Z,17Z)); PE(18:0/20:5(5Z,8Z,11Z,14Z,17Z)); PE-NMe(18:0/20:5(5Z,8Z,11Z,14Z,17Z)); PE-NMe2(18:0/20:5(5Z,8Z,11Z,14Z,17Z)); PS(18:0/20:5(5Z,8Z,11Z,14Z,17Z)); Phosphorylcholine; Pyrophosphate; S-Adenosylhomocysteine; S-Adenosylmethionine

Description
Phosphatidylcholines (PC) are a class of phospholipids that incorporate a phosphocholine headgroup into a diacylglycerol backbone. They are the most abundant phospholipid in eukaryotic cell membranes and has both structural and signalling roles. In eukaryotes, there exist two phosphatidylcholine biosynthesis pathways: the Kennedy pathway and the methylation pathway. The Kennedy pathway begins with the direct phosphorylation of free choline into phosphocholine followed by conversion into CDP-choline and subsequently phosphatidylcholine. It is the major synthesis route in animals. The methylation pathway involves the 3 successive methylations of phosphatidylethanolamine to form phosphatidylcholine. The first reaction of the Kennedy pathway involves the cytosol-localized enzyme choline/ethanolamine kinase catalyzing the conversion of choline into phosphocholine. Second, choline-phosphate cytidylyltransferase, localized to the endoplasmic reticulum membrane, catalyzes the conversion of phosphocholine to CDP-choline. Last, choline/ethanolaminephosphotransferase catalyzes phosphatidylcholine biosynthesis from CDP-choline. It requires either magnesium or manganese ions as cofactors. A parallel Kennedy pathway forms phosphatidylethanolamine from ethanolamine - the only difference being a different enzyme, ethanolamine-phosphate cytidylyltransferase, catalyzing the second step. Phosphatidylethanolamine is also synthesized from phosphatidylserine in the mitochondrial membrane by phosphatidylserine decarboxylase. Phosphatidylethanolamine funnels into the methylation pathway in which phosphatidylethanolamine N-methyltransferase (PEMT) then catalyzes three sequential N-methylation steps to convert phosphatidylethanolamine to phosphatidylcholine. PEMT uses S-adenosyl-L-methionine as a methyl donor.

References
PMID 16305752, PMID 19393038, PMID 6859873